One subsystem of 1196174.3 (emmamglass/PATHGENN), a genome-scale metabolic model of Listeria monocytogenes serotype 4b str. 02-6679: 14 reactions and 20 genes.
The model file names no subsystems; reactions are grouped by the subsystem or pathway that their identifiers have in BiGG, VMH, KEGG or MetaCyc, so a group may be only a fragment of its pathway.
The model names genes by KEGG entries, such as aaxa:NCTC10138_00181. These are probably homologs, not this organism's own genes.

reaction | equation | compartment | EC | gene rule | PMID
chitobiose N-acetylglucosaminohydrolase | Chitobiose + H2O ⇌ 2 N-Acetyl-beta-D-glucosamine | cytosol | 3.2.1.52 | aaxa:NCTC10138_00181 or abra:BN85314460 or pmuc:ING2E5A_2261 or rbar:AWN76_000305 | -
UDP-N-acetylmuramate:NADP+ oxidoreductase | UDP-MurNAc + NADP ⇌ UDP-N-acetylglucosamine enolpyruvate + NADPH + H+ | cytosol | 1.1.1.158, 1.3.1.98 | lmf:LMOf2365_1439 | -
UDP-N-acetylmuramate:NADP+ oxidoreductase | UDP-MurNAc + NAD ⇌ NADH + H+ + UDP-N-acetylglucosamine enolpyruvate | cytosol | 1.1.1.158, 1.3.1.98 | lmf:LMOf2365_1439 | -
Udp-4-Deoxy-4-Formamido-L-Arabinose:Undecaprenyl-Phosphate 4-Deoxy-4-Formamido-L-Arabinosyltransferase | UDP-L-Ara4FN + H+ + Undecaprenylphosphate ⇌ Undecaprenyl phosphate alpha-L-Ara4FN + UDP | cytosol | 2.4.2.-, 2.7.8.30 | dao:Desac_2864 | -
Protein-N(pai)-phosphohistidine:sugar N(pai)-phosphotransferase | N-Acetylmuramate + Protein N-pros-phosphohistidine ⇌ Protein histidine + 2-acetamido-3-O-[(1R)-1-carboxylatoethyl]-2-deoxy-6-O-phosphonato-beta-D-glucopyranose | cytosol | 2.7.1.69 | lmc:Lm4b_01037 | -
N-Acetylmuramate 6-Phosphate Hydro-Lyase (N-Acetyl-D-Glucosamine 6-Phosphate Forming) | 2-acetamido-3-O-[(1R)-1-carboxylatoethyl]-2-deoxy-6-O-phosphonato-beta-D-glucopyranose + H2O ⇌ N-Acetyl-D-glucosamine 6-phosphate + D-Lactate | cytosol | 4.2.1.126 | lmf:LMOf2365_1682 | -
N-Acetyl-D-glucosamine-6-phosphate amidohydrolase | H2O + N-Acetyl-D-glucosamine 6-phosphate ⇌ Acetate + D-Glucosamine phosphate | cytosol | 3.5.1.25 | lmf:LMOf2365_0976 or lmf:LMOf2365_2141 | -
Phosphoglucosamine Mutase | D-Glucosamine phosphate ⇌ D-Glucosamine1-phosphate | cytosol | 5.4.2.10 | lmf:LMOf2365_2151 | -
Glucosamine-1-Phosphate N-Acetyltransferase | Acetyl-CoA + D-Glucosamine1-phosphate → CoA + H+ + N-Acetyl-D-glucosamine1-phosphate | cytosol | 2.3.1.157 | lmoz:LM1816_04627 | -
Udp-N-Acetylglucosamine Diphosphorylase | N-Acetyl-D-glucosamine1-phosphate + UTP ⇌ PPi + UDP-N-acetylglucosamine | cytosol | 2.7.7.23 | lmoz:LM1816_04627 | -
UDP-N-acetyl-D-glucosamine 2-epimerase | UDP-N-acetylglucosamine ⇌ UDP-N-acetyl-D-mannosamine | cytosol | 5.1.3.14 | lmf:LMOf2365_2510 | -
Phosphoenolpyruvate:Udp-N-Acetyl-D-Glucosamine 1-Carboxyvinyl-Transferase | UDP-N-acetylglucosamine + Phosphoenolpyruvate → UDP-N-acetylglucosamine enolpyruvate + Phosphate | cytosol | 2.5.1.7 | lmf:LMOf2365_2524 or lmf:LMOf2365_2499 | -
D-Glucosamine-6-Phosphate Aminohydrolase (Ketol Isomerizing) | H2O + D-Glucosamine phosphate ⇌ NH3 + 6-O-phosphonato-beta-D-fructofuranose | cytosol | 3.5.99.6 | lmf:LMOf2365_0977 or bag:Bcoa_0838 or lmf:LMOf2365_2328 or lef:LJPFL01_0970 | -
N-Acetyl-D-glucosamine 6-phosphate 2-epimerase | N-Acetyl-D-glucosamine 6-phosphate ⇌ N-Acetylmannosamine 6-phosphate | cytosol | 5.1.3.9 | lmoj:LM220_21505 | -

Subsystem: Amino sugar and nucleotide sugar metabolism